# Phospholipid Biosynthesis CL(18:1(9Z)/15:0cycw5/19:0cycw7/15:0cycw5) (SMP0121902, PW123210)

Organism: Pseudomonas aeruginosa
Category: Metabolite Pathway / Metabolic
Propagated by homology from SMP0001592

## Description
Phospholipids are membrane components in P. aeruginosa. All phospholipids contain sn-glycerol-3-phosphate esterified with fatty acids at the sn-1 and sn-2 positions. The reaction starts from a glycerone phosphate (dihydroxyacetone phosphate) produced in glycolysis. The glycerone phosphate is transformed into an sn-glycerol 3-phosphate (glycerol 3 phosphate) by NADPH-driven glycerol-3-phosphate dehydrogenase. sn-Glycerol 3-phosphate is transformed to a 1-acyl-sn-glycerol 3-phosphate (lysophosphatidic acid). This can be achieved by an sn-glycerol-3-phosphate acyltransferase that interacts either with a long-chain acyl-CoA or with an acyl-[acp]. The 1-acyl-sn-glycerol 3-phosphate is transformed into a 1,2-diacyl-sn-glycerol 3-phosphate (phosphatidic acid) through a 1-acylglycerol-3-phosphate O-acyltransferase. This compound is then converted into a CPD-diacylglycerol through a CTP phosphatidate cytididyltransferase. CPD-diacylglycerol can be transformed either into an L-1-phosphatidylserine or an L-1-phosphatidylglycerol-phosphate through a phosphatidylserine synthase or a phosphatidylglycerophosphate synthase, respectively. The L-1-phosphatidylserine transforms into L-1-phosphatidylethanolamine through a phosphatidylserine decarboxylase. On the other hand, L-1-phosphatidylglycerol-phosphate gets transformed into an L-1-phosphatidyl-glycerol through a phosphatidylglycerophosphatase. These 2 products combine to produce a cardiolipin and an ethanolamine. The L-1 phosphatidyl-glycerol can also interact with cardiolipin synthase resulting in a glycerol and a cardiolipin.

## Reactions
1. Dihydroxyacetone phosphate + Hydrogen Ion + NADPH => NADP + Glycerol 3-phosphate; catalyst: glycerol-3-phosphate dehydrogenase (aerobic); EC 1.1.1.94
2. CDP-DG(19:0cycw7/15:0cycw5) + Glycerol 3-phosphate => Cytidine monophosphate + Hydrogen Ion + PGP(19:0cycw7/15:0cycw5); EC 2.7.8.5
3. Water + PGP(19:0cycw7/15:0cycw5) => PG(19:0cycw7/15:0cycw5) + Phosphate; catalyst: phosphatidylglycerophosphatase
4. PG(19:0cycw7/15:0cycw5) + PG(18:1(9Z)/15:0cycw5) => Glycerol + CL(18:1(9Z)/15:0cycw5/19:0cycw7/15:0cycw5); catalyst: cardiolipin synthase (clsA); EC 2.7.8.-
5. acyl-[acp] + Glycerol 3-phosphate => a holo-[acyl-carrier protein] + LPA(18:1(9Z)/0:0); catalyst: Glycerol-3-phosphate acyltransferase (plsB); EC 2.3.1.15
6. LPA(18:1(9Z)/0:0) + 9,10-Methylenetetradecanoyl-CoA => Coenzyme A + PA(18:1(9Z)/15:0cycw5)
7. PA(18:1(9Z)/15:0cycw5) + Cytidine triphosphate + Hydrogen Ion => CDP-DG(18:1(9Z)/15:0cycw5) + Pyrophosphate
8. CDP-DG(18:1(9Z)/15:0cycw5) + L-Serine => Cytidine monophosphate + Hydrogen Ion + PS(18:1(9Z)/15:0cycw5)
9. Hydrogen Ion + PS(18:1(9Z)/15:0cycw5) => PE(18:1(9Z)/15:0cycw5) + Carbon dioxide; catalyst: Phosphatidylserine decarboxylase proenzyme (psd)
10. PG(19:0cycw7/15:0cycw5) + PE(18:1(9Z)/15:0cycw5) => Ethanolamine + CL(18:1(9Z)/15:0cycw5/19:0cycw7/15:0cycw5)
11. LPA(18:1(9Z)/0:0) + acyl-[acp] => PA(18:1(9Z)/15:0cycw5) + a holo-[acyl-carrier protein]; EC 2.3.1.51
12. Oleoyl-CoA + Glycerol 3-phosphate => Coenzyme A + LPA(18:1(9Z)/0:0); catalyst: Glycerol-3-phosphate acyltransferase (plsB)

## Linked pathways
Glycolysis and Pyruvate Dehydrogenase (SMP0000807) via Dihydroxyacetone phosphate

## Proteins
Cardiolipin synthase A (clsA, B7V5T6); acyl-[acp]; Phosphatidylserine decarboxylase proenzyme (psd, A6VD70); Glycerol-3-phosphate acyltransferase (plsB, B7V2U0)

## Metabolites
9,10-Methylenetetradecanoyl-CoA; CDP-DG(18:1(9Z)/15:0cycw5); CDP-DG(19:0cycw7/15:0cycw5); CL(18:1(9Z)/15:0cycw5/19:0cycw7/15:0cycw5); Carbon dioxide; Coenzyme A; Cytidine monophosphate; Cytidine triphosphate; Dihydroxyacetone phosphate; Ethanolamine; Glycerol; Glycerol 3-phosphate; Hydrogen Ion; L-Serine; LPA(18:1(9Z)/0:0); NADP; NADPH; Oleoyl-CoA; PA(18:1(9Z)/15:0cycw5); PE(18:1(9Z)/15:0cycw5); PG(18:1(9Z)/15:0cycw5); PG(19:0cycw7/15:0cycw5); PGP(19:0cycw7/15:0cycw5); PS(18:1(9Z)/15:0cycw5); Phosphate; Pyrophosphate; Water; a holo-[acyl-carrier protein]

## References
PMID 17038190, PMID 28767643, PMID 8654980, PMID 10984043, PMID 19047519